Biotin metabolism in Pseudoalteromonas haloplanktis (strain TAC 125)
Subsystem of Path2Models BMID000000141809, a genome-scale metabolic model of Pseudoalteromonas haloplanktis (strain TAC 125). It holds 17 reactions and 22 genes.
The model assigns no subsystems; reactions are grouped by the KEGG pathway of their KEGG reaction, so a group may be only a fragment of its pathway. Arrows are two-way because the pipeline did not curate directions.

reaction | equation | compartment | EC | gene rule | PMID
Biotinyl-5'-AMP:apo-[carboxylase] ligase (AMP-forming) | H(+) + AMP + Holo-[carboxylase] <=> biotinyl-5'-AMP + Apo-[carboxylase] | intracellular | 6.3.4.10, 6.3.4.11, 6.3.4.15, 6.3.4.9 | PSHAa2913 | -
biotin:CoA ligase (AMP-forming) | H(+) + ATP + biotin <=> diphosphate(3-) + biotinyl-5'-AMP | intracellular | 6.2.1.11, 6.3.4.10, 6.3.4.11, 6.3.4.15, 6.3.4.9 | PSHAa2913 | -
6-Carboxyhyxanoate:CoA ligase (AMP-forming) | diphosphate(3-) + AMP + pimeloyl-CoA(5-) <=> CoA + pimelate(2-) + ATP | intracellular | 6.2.1.14 | MetaCyc_GJIU_1641_MONOMER | -
7,8-Diaminononanoate:carbon-dioxide cyclo-ligase | 3 H(+) + dethiobiotin(1-) + ADP + phosphate <=> 7,8-diaminononanoate cation + CO(2) + ATP | intracellular | 6.3.3.3 | PSHAa1606 or MetaCyc_GJIU_1639_MONOMER | -
6-Carboxyhexanoyl-CoA:L-alanine C-carboxyhexanoyltransferase (decarboxylating) | H(+) + L-alanine zwitterion + pimeloyl-CoA(5-) <=> 8-amino-7-oxononanoic acid zwitterion + CoA + CO(2) | intracellular | 2.3.1.47 | PSHAa1608 or MetaCyc_GJIU_1641_MONOMER | -
S-Adenosyl-L-methionine:8-amino-7-oxononanoate aminotransferase | 8-amino-7-oxononanoic acid zwitterion + S-adenosyl-L-methionine <=> 7,8-diaminononanoate cation + S-adenosyl-4-methylthio-2-oxobutanoate | intracellular | 2.6.1.62 | PSHAa1610 or MetaCyc_GJIU_1643_MONOMER | -
RXN-11484.c | 8-amino-7-oxononanoic acid zwitterion + CO(2) + holo-[acyl-carrier protein] <=> Pimelyl-[acyl-carrier protein] + L-alanine zwitterion | intracellular | 2.3.1.47 | PSHAa1608 | -
pimelyl-[acyl-carrier protein] methyl ester hydrolase | Pimelyl-[acyl-carrier protein] + methanol <=> Pimelyl-[acyl-carrier protein] methyl ester + H2O | intracellular | 3.1.1.85 | PSHAa2857 | -
glutaryl-[acp]-methyl-ester:malonyl-[acyl-carrier protein] C-acyltransferase (decarboxylating) | CO(2) + holo-[acyl-carrier protein] + 3-Ketopimeloyl-[acp] methyl ester <=> carboxyacetyl-[acyl-carrier protein] + Glutaryl-[acp] methyl ester | intracellular | 2.3.1.179, 2.3.1.41 | PSHAa2080 or PSHAb0407 or PSHAa1806 or PSHAb0410 | -
S-adenosyl-L-methionine:malonyl-CoA O-methyltransferase | H(+) + S-adenosyl-L-homocysteine + Malonyl-[acp] methyl ester <=> S-adenosyl-L-methionine + carboxyacetyl-[acyl-carrier protein] | intracellular | 2.1.1.197 | PSHAa1607 | -
dethiobiotin:sulfur sulfurtransferase | 2 H(+) + dethiobiotin(1-) + 2 S-adenosyl-L-methionine + 2 e(-) + a sulfur acceptor <=> biotin + 2 5'-deoxyadenosine + 2 L-methionine zwitterion | intracellular | 2.8.1.6 | PSHAa1609 | -
malonyl-[acyl-carrier protein]-methyl-ester:malonyl-[acyl-carrier protein] C-acyltransferase | CO(2) + holo-[acyl-carrier protein] + 3-Ketoglutaryl-[acp] methyl ester <=> carboxyacetyl-[acyl-carrier protein] + Malonyl-[acp] methyl ester | intracellular | 2.3.1.179, 2.3.1.41 | PSHAa2080 or PSHAb0407 or PSHAa1806 or PSHAb0410 | -
R04869 | 2 H2O + Holo-[carboxylase] <=> Biocytin + 2 a peptide | intracellular | 3.4.-.- | PSHAa1696 or PSHAa1953 | -
3-hydroxyglutaryl-[acp]-methyl-ester:NADP+ oxidoreductase | H(+) + NADPH + 3-Ketoglutaryl-[acp] methyl ester <=> NADP(+) + 3-Hydroxyglutaryl-[acp] methyl ester | intracellular | 1.1.1.100 | PSHAa0894 or PSHAa1460 or PSHAa1808 or PSHAa2151 or PSHAb0409 | -
3-hydroxyglutaryl-[acp]-methyl-ester hydro-lyase | H2O + Enoylglutaryl-[acp] methyl ester <=> 3-Hydroxyglutaryl-[acp] methyl ester | intracellular | 4.2.1.59 | PSHAa2025 | -
3-hydroxypimeloyl-[acp]-methyl-ester:NADP+ oxidoreductase | H(+) + NADPH + 3-Ketopimeloyl-[acp] methyl ester <=> NADP(+) + 3-Hydroxypimeloyl-[acp] methyl ester | intracellular | 1.1.1.100 | PSHAa0894 or PSHAa1460 or PSHAa1808 or PSHAa2151 or PSHAb0409 | -
3-hydroxypimeloyl-[acp]-methyl-ester hydro-lyase | H2O + Enoylpimeloyl-[acp] methyl ester <=> 3-Hydroxypimeloyl-[acp] methyl ester | intracellular | 4.2.1.59 | PSHAa2025 | -

Genes: PSHAa2913, PSHAa1609, PSHAa1606, MetaCyc_GJIU_1639_MONOMER, PSHAa1610, MetaCyc_GJIU_1643_MONOMER, PSHAa1696, PSHAa1953, PSHAa1608, MetaCyc_GJIU_1641_MONOMER, PSHAa2857, PSHAa1607, PSHAa0894, PSHAa1460, PSHAa1808, PSHAa2151, PSHAb0409, PSHAa2025, PSHAa2080, PSHAb0407, PSHAa1806, PSHAb0410